Citrate cycle (TCA cycle) in Halomicronema hongdechloris C2206
Subsystem of KBase model GCF_002075285.2, a genome-scale metabolic model of Halomicronema hongdechloris C2206. It holds 5 reactions and 5 genes.
The model file names no subsystems; reactions are grouped by the subsystem or pathway that their identifiers have in BiGG, VMH, KEGG or MetaCyc, so a group may be only a fragment of its pathway.

1. (S)-malate:NAD+ oxidoreductase, EC 1.1.1.299, 1.1.1.37
   NAD + L-Malate <-> NADH + Oxaloacetate + H+  (cytosol)
   Genes: XM38_RS02510 and XM38_RS04260

2. acetyl-CoA:oxaloacetate C-acetyltransferase (thioester-hydrolysing), EC 2.3.3.1, 2.3.3.16, 2.3.3.3
   H2O + Acetyl-CoA + Oxaloacetate -> CoA + H+ + Citrate  (cytosol)
   Genes: XM38_RS04570

3. (S)-malate hydro-lyase (fumarate-forming), EC 4.2.1.2
   L-Malate <-> H2O + Fumarate  (cytosol)
   Genes: XM38_RS13835

4. Isocitrate:NADP+ oxidoreductase (decarboxylating), EC 1.1.1.42
   NADP + Isocitrate <-> NADPH + H+ + Oxalosuccinate  (cytosol)
   Genes: XM38_RS05630

5. oxalosuccinate carboxy-lyase (2-oxoglutarate-forming), EC 1.1.1.42, 4.1.1.-
   H+ + Oxalosuccinate -> CO2 + 2-Oxoglutarate  (cytosol)
   Genes: XM38_RS05630

Genes: XM38_RS05630, XM38_RS02510, XM38_RS04260, XM38_RS13835, XM38_RS04570